Cell Envelope Biosynthesis in Bifidobacterium adolescentis ATCC 15703
Subsystem of Bifidobacterium_adolescentis_ATCC_15703_BiGG (Anna-cell/mimeco), a genome-scale metabolic model of Bifidobacterium adolescentis ATCC 15703. It holds 56 reactions and 29 genes.
The model file names no subsystems; reactions are grouped by the subsystem or pathway that their identifiers have in BiGG, VMH, KEGG or MetaCyc, so a group may be only a fragment of its pathway.

- 2 D-Alanine + ATP ⇌ ADP + D-Alanyl-D-alanine + H+ + Phosphate in the cytosol. D-alanine-D-alanine ligase (reversible) (EC 6.3.2.4), encoded by BAD_RS00985.
- D-Alanyl-D-alanine + ATP + UDP-N-acetylmuramoyl-L-alanyl-D-gamma-glutamyl-meso-2,6-diaminopimelate → ADP + H+ + Phosphate + UDP-N-acetylmuramoyl-L-alanyl-D-glutamyl-meso-2,6-diaminopimeloyl-D-alanyl-D-alanine in the cytosol. UDP-N-acetylmuramoyl-L-alanyl-D-glutamyl-meso-2,6-diaminopimeloyl-D-alanyl-D-alanine synthetase (EC 6.3.2.10), encoded by BAD_RS05860.
- Undecaprenyl phosphate + UDP-N-acetylmuramoyl-L-alanyl-D-glutamyl-meso-2,6-diaminopimeloyl-D-alanyl-D-alanine → Undecaprenyl-diphospho-N-acetylmuramoyl-L-alanyl-D-glutamyl-meso-2,6-diaminopimeloyl-D-alanyl-D-alanine + UMP in the cytosol. Phospho-N-acetylmuramoyl-pentapeptide-transferase (meso-2,6-diaminopimelate) (EC 2.7.8.13), encoded by mraY.
- UDP-N-acetyl-D-glucosamine + Undecaprenyl-diphospho-N-acetylmuramoyl-L-alanyl-D-glutamyl-meso-2,6-diaminopimeloyl-D-alanyl-D-alanine → H+ + Undecaprenyl-diphospho-N-acetylmuramoyl-(N-acetylglucosamine)-L-ala-D-glu-meso-2,6-diaminopimeloyl-D-ala-D-ala + UDP in the cytosol. UDP-N-acetylglucosamine-N-acetylmuramyl-(pentapeptide)pyrophosphoryl-undecaprenol N-acetylglucosamine transferase (EC 2.4.1.227), encoded by BAD_RS05840.
- Undecaprenyl-diphospho-N-acetylmuramoyl-(N-acetylglucosamine)-L-ala-D-glu-meso-2,6-diaminopimeloyl-D-ala-D-ala [cytosol] ⇌ Undecaprenyl-diphospho-N-acetylmuramoyl-(N-acetylglucosamine)-L-ala-D-glu-meso-2,6-diaminopimeloyl-D-ala-D-ala [extracellular space]. PBP substrate translocator, encoded by BAD_RS04255.
- Two linked disacharide pentapeptide murein units (uncrosslinked, middle of chain) + Undecaprenyl-diphospho-N-acetylmuramoyl-(N-acetylglucosamine)-L-ala-D-glu-meso-2,6-diaminopimeloyl-D-ala-D-ala → H+ + Three linked disacharide pentapeptide murein units (uncrosslinked, middle of chain) + Undecaprenyl diphosphate in the extracellular space. Murein polymerizing transglycosylase 2 (three linked units), encoded by BAD_RS00830.
- Three linked disacharide pentapeptide murein units (uncrosslinked, middle of chain) → 2 D-Alanine + Three disacharide linked murein units (pentapeptide crosslinked tetrapeptide (A2pm->D-ala) tetrapeptide corsslinked tetrapeptide (A2pm->D-ala)) (middle of chain) in the extracellular space. Murein crosslinking transpeptidase 1A:(A2pm->D-ala) (periplasm), encoded by BAD_RS00830.
- 2 Undecaprenyl-diphospho-N-acetylmuramoyl-(N-acetylglucosamine)-L-ala-D-glu-meso-2,6-diaminopimeloyl-D-ala-D-ala → 2 H+ + Two linked disacharide pentapeptide murein units (uncrosslinked, middle of chain) + 2 Undecaprenyl diphosphate in the extracellular space. Murein polymerizing transglycosylase, encoded by BAD_RS00830.
- Two linked disacharide pentapeptide murein units (uncrosslinked, middle of chain) → D-Alanine + Two disacharide linked murein units, pentapeptide crosslinked tetrapeptide (A2pm->D-ala) (middle of chain) in the extracellular space. Murein crosslinking transpeptidase 1A:(A2pm->D-ala) (periplasm), encoded by BAD_RS00830.
- Two linked disacharide pentapeptide murein units (uncrosslinked, middle of chain) → D-Alanyl-D-alanine + Two disacharide linked murein units, pentapeptide corsslinked tripeptide (A2pm->A2pm) (middle of chain) in the extracellular space. Murein crosslinking transpeptidase 1B:(A2pm->A2pm) (periplasm), encoded by BAD_RS00830.
- Decanoyl-CoA (n-C10:0CoA) + H2O → CoA + Decanoate (n-C10:0) + H+ in the cytosol. Fatty-acid-CoA thioesterase (decanoate) (EC 3.1.2.2), encoded by BAD_RS02205.
- Acyl carrier protein + ATP + Decanoate (n-C10:0) → AMP + Decanoyl-ACP (n-C10:0ACP) + Diphosphate in the cytosol. Acyl-[acyl-carrier-protein] synthetase  (n-C10:0) (EC 6.2.1.20), encoded by BAD_RS03860.
- Decanoyl-ACP (n-C10:0ACP) + H+ + Malonyl-[acyl-carrier protein] → 3-Oxododecanoyl-[acyl-carrier protein] + Acyl carrier protein + CO2 in the cytosol. 3-oxoacyl-[acyl-carrier-protein] synthase (n-C12:0) (EC 2.3.1.86), no gene assigned.
- 3-Oxododecanoyl-[acyl-carrier protein] + H+ + NADPH ⇌ (R)-3-Hydroxydodecanoyl-[acyl-carrier protein] + NADP+ in the cytosol. 3-oxoacyl-[acyl-carrier-protein] reductase (n-C12:0) (EC 2.3.1.86), encoded by BAD_RS05000 or BAD_RS03365.
- Acyl carrier protein + ATP + Tetradecanoate (n-C14:0) → AMP + Myristoyl-ACP (n-C14:0ACP) + Diphosphate in the cytosol. Acyl-[acyl-carrier-protein] synthetase (n-C14:0) (EC 6.2.1.20), encoded by BAD_RS03860.
- Acyl carrier protein + ATP + Tetradecenoate (n-C14:1) → AMP + Diphosphate + Cis-tetradec-7-enoyl-[acyl-carrier protein] (n-C14:1) in the cytosol. Acyl-[acyl-carrier-protein] synthetase  (n-C14:1) (EC 6.2.1.20), encoded by BAD_RS03860.
- Acyl carrier protein + ATP + Hexadecanoate (n-C16:0) → AMP + Palmitoyl-ACP (n-C16:0ACP) + Diphosphate in the cytosol. Acyl-[acyl-carrier-protein] synthetase  (n-C16:0) (EC 6.2.1.20), encoded by BAD_RS03860.
- Acyl carrier protein + ATP + Hexadecenoate (n-C16:1) → AMP + Cis-hexadec-9-enoyl-[acyl-carrier protein] (n-C16:1) + Diphosphate in the cytosol. Acyl-[acyl-carrier-protein] synthetase  (n-C16:1), encoded by BAD_RS03860.
- Acyl carrier protein + ATP + Octadecenoate (n-C18:1) → AMP + Cis-octadec-11-enoyl-[acyl-carrier protein] (n-C18:1) + Diphosphate in the cytosol. Acyl-[acyl-carrier-protein] synthetase  (n-C18:1), encoded by BAD_RS03860.
- Acyl carrier protein + ATP + Octadecanoate (n-C18:0) → AMP + Octadecanoyl-ACP (n-C18:0ACP) + Diphosphate in the cytosol. Acyl-[acyl-carrier-protein] synthetase  (n-C18:0) (EC 6.2.1.20), encoded by BAD_RS03860.
- H2O + Palmitoyl-CoA (n-C16:0CoA) → CoA + H+ + Hexadecanoate (n-C16:0) in the cytosol. Fatty-acid-CoA thioesterase (hexadecanoate) (EC 3.1.2.22), encoded by BAD_RS02205.
- ATP [cytosol] + CoA [cytosol] + Dodecanoate (n-C12:0) [periplasm] + H+ [periplasm] → AMP [cytosol] + Dodecanoyl-CoA (n-C12:0CoA) [cytosol] + H+ [cytosol] + Diphosphate [cytosol]. Fatty-acid-CoA ligase (dodecanoate transport via vectoral Co-A coupling), no gene assigned.
- Dodecanoyl-CoA (n-C12:0CoA) + H2O → CoA + Dodecanoate (n-C12:0) + H+ in the cytosol. Fatty-acid-CoA thioesterase (dodecanoate) (EC 3.1.2.2), encoded by BAD_RS02205.
- ATP [cytosol] + CoA [cytosol] + H+ [periplasm] + Tetradecanoate (n-C14:0) [periplasm] → AMP [cytosol] + H+ [cytosol] + Diphosphate [cytosol] + Tetradecanoyl-CoA (n-C14:0CoA) [cytosol]. Fatty-acid-CoA ligase (tetradecanoate transport via vectoral Co-A coupling), no gene assigned.
- H2O + Tetradecanoyl-CoA (n-C14:0CoA) → CoA + H+ + Tetradecanoate (n-C14:0) in the cytosol. Fatty-acid-CoA thioesterase (tetradecanoate) (EC 3.1.2.2), encoded by BAD_RS02205.
- ATP [cytosol] + CoA [cytosol] + H+ [periplasm] + Tetradecenoate (n-C14:1) [periplasm] → AMP [cytosol] + H+ [cytosol] + Diphosphate [cytosol] + Tetradecenoyl-CoA (n-C14:1CoA) [cytosol]. Fatty-acid-CoA ligase (tetradecenoate transport via vectoral Co-A coupling), no gene assigned.
- H2O + Tetradecenoyl-CoA (n-C14:1CoA) → CoA + H+ + Tetradecenoate (n-C14:1) in the cytosol. Fatty-acid-CoA thioesterase (tetradecenoate), encoded by BAD_RS02205.
- ATP [cytosol] + CoA [cytosol] + H+ [periplasm] + Hexadecenoate (n-C16:1) [periplasm] → AMP [cytosol] + H+ [cytosol] + Hexadecenoyl-CoA (n-C16:1CoA) [cytosol] + Diphosphate [cytosol]. Fatty-acid-CoA ligase (hexadecenoate transport via vectoral Co-A coupling), no gene assigned.
- H2O + Hexadecenoyl-CoA (n-C16:1CoA) → CoA + H+ + Hexadecenoate (n-C16:1) in the cytosol. Fatty-acid-CoA thioesterase (hexadecenoate), encoded by BAD_RS02205.
- ATP [cytosol] + CoA [cytosol] + H+ [periplasm] + Octadecanoate (n-C18:0) [periplasm] → AMP [cytosol] + H+ [cytosol] + Diphosphate [cytosol] + Stearoyl-CoA (n-C18:0CoA) [cytosol]. Fatty-acid-CoA ligase (octadecanoate transport via vectoral Co-A coupling), no gene assigned.
- H2O + Stearoyl-CoA (n-C18:0CoA) → CoA + H+ + Octadecanoate (n-C18:0) in the cytosol. Fatty-acid-CoA thioesterase (octadecanoate) (EC 3.1.2.2), encoded by BAD_RS02205.
- ATP [cytosol] + CoA [cytosol] + H+ [periplasm] + Octadecenoate (n-C18:1) [periplasm] → AMP [cytosol] + H+ [cytosol] + Octadecenoyl-CoA (n-C18:1CoA) [cytosol] + Diphosphate [cytosol]. Fatty-acid-CoA ligase (octadecenoate transport via vectoral Co-A coupling), no gene assigned.
- H2O + Octadecenoyl-CoA (n-C18:1CoA) → CoA + H+ + Octadecenoate (n-C18:1) in the cytosol. Fatty-acid-CoA thioesterase (octadecenoate), encoded by BAD_RS02205.
- Acetyl-CoA + D-Glucosamine 1-phosphate → N-Acetyl-D-glucosamine 1-phosphate + CoA + H+ in the cytosol. Glucosamine-1-phosphate N-acetyltransferase (EC 2.3.1.157), encoded by glmU.
- N-Acetyl-D-glucosamine 1-phosphate + H+ + UTP → Diphosphate + UDP-N-acetyl-D-glucosamine in the cytosol. UDP-N-acetylglucosamine diphosphorylase (EC 2.7.7.23), encoded by glmU.
- Phosphoenolpyruvate + UDP-N-acetyl-D-glucosamine → Phosphate + UDP-N-acetyl-3-O-(1-carboxyvinyl)-D-glucosamine in the cytosol. UDP-N-acetylglucosamine 1-carboxyvinyltransferase (EC 2.5.1.7), encoded by murA.
- H+ + NADPH + UDP-N-acetyl-3-O-(1-carboxyvinyl)-D-glucosamine → NADP+ + UDP-N-acetylmuramate in the cytosol. UDP-N-acetylenolpyruvoylglucosamine reductase (EC 1.3.1.98), encoded by BAD_RS01580.
- L-Alanine + ATP + UDP-N-acetylmuramate → ADP + H+ + Phosphate + UDP-N-acetylmuramoyl-L-alanine in the cytosol. UDP-N-acetylmuramoyl-L-alanine synthetase (EC 6.3.2.8), encoded by murC.
- ATP + D-Glutamate + UDP-N-acetylmuramoyl-L-alanine → ADP + H+ + Phosphate + UDP-N-acetylmuramoyl-L-alanyl-D-glutamate in the cytosol. UDP-N-acetylmuramoyl-L-alanyl-D-glutamate synthetase (EC 6.3.2.9), encoded by murD.
- Meso-2,6-Diaminoheptanedioate + ATP + UDP-N-acetylmuramoyl-L-alanyl-D-glutamate → ADP + H+ + Phosphate + UDP-N-acetylmuramoyl-L-alanyl-D-gamma-glutamyl-meso-2,6-diaminopimelate in the cytosol. UDP-N-acetylmuramoyl-L-alanyl-D-glutamyl-meso-2,6-diaminopimelate synthetase (EC 6.3.2.13), encoded by BAD_RS00630 or BAD_RS05765.
- CTP + D-Glucose 1-phosphate + H+ ⇌ Diphosphate + CDP-glucose in the cytosol. Alpha-D-glucose cytidylyltransferase (EC 2.7.7.33), no gene assigned.
- CDP-glucose → H2O + CDP-4-dehydro-6-deoxy-D-glucose in the cytosol. CDP glucose 4 6 dehydratase (EC 4.2.1.45), no gene assigned.
- H+ + NADH + CDP-4-dehydro-6-deoxy-D-glucose → H2O + NAD+ + CDP-4-dehydro-3-6-dideoxy-D-glucose in the cytosol. CDP 4 dehydro 6 deoxyglucose reductase, no gene assigned.
- H+ + NADH + CDP-4-dehydro-3-6-dideoxy-D-glucose → NAD+ + CDP-abequose in the cytosol. CDP abequose synthase, no gene assigned.
- DTTP + D-Glucose 1-phosphate + H+ → DTDPglucose + Diphosphate in the cytosol. Glucose-1-phosphate thymidylyltransferase (EC 2.7.7.24), encoded by BAD_RS07875 or rfbA.
- DTDPglucose → DTDP-4-dehydro-6-deoxy-D-glucose + H2O in the cytosol. DTDPglucose 4,6-dehydratase (EC 4.2.1.46), encoded by BAD_RS07870 or rfbB.
- DTDP-4-dehydro-6-deoxy-D-glucose → DTDP-4-dehydro-6-deoxy-L-mannose in the cytosol. DTDP-4-dehydrorhamnose 3,5-epimerase (EC 5.1.3.13), no gene assigned.
- DTDP-4-dehydro-6-deoxy-L-mannose + H+ + NADPH → DTDP-L-rhamnose + NADP+ in the cytosol. DTDP-4-dehydrorhamnose reductase (EC 1.1.1.133), encoded by BAD_RS07905.
- D-Glucose 1-phosphate + H+ + UTP → Diphosphate + UDPglucose in the cytosol. UTP-glucose-1-phosphate uridylyltransferase (irreversible) (EC 2.7.7.9), encoded by WP_011743191.1.
- D-Fructose 6-phosphate + L-Glutamine → D-Glucosamine 6-phosphate + L-Glutamate in the cytosol. Glutamine-fructose-6-phosphate transaminase (EC 2.6.1.16), encoded by glmS.
- D-Glucosamine 1-phosphate ⇌ D-Glucosamine 6-phosphate in the cytosol. Phosphoglucosamine mutase (EC 5.4.2.10), encoded by glmM or pgm.
- D-Glutamate ⇌ L-Glutamate in the cytosol. Glutamate racemase (EC 5.1.1.3), encoded by BAD_RS05775 or murI.
- GDP + H+ + D-Mannose 1-phosphate → GDP-D-mannose + Phosphate in the cytosol. Mannose-1-phosphate guanylyltransferase (GDP) (EC 2.7.7.22), no gene assigned.
- H2O + 1D-myo-Inositol 1-phosphate → Myo-Inositol + Phosphate in the cytosol. Myo-inositol 1-phosphatase (EC 3.1.3.25), no gene assigned.
- Acetyl-CoA + Undecaprenyl diphosphate galactose-rhamnose-mannose-abequose → CoA + Undecaprenyl diphosphate galactose-rhamnose-mannose-abequose-acetyl in the cytosol. O-antigen Acetyl-Transferase, no gene assigned.
- H2O + Undecaprenyl diphosphate → H+ + Phosphate + Undecaprenyl phosphate in the cytosol. Undecaprenyl-diphosphatase, encoded by BAD_RS04420.

Genes: BAD_RS05000, BAD_RS03365, BAD_RS03860, BAD_RS00985, BAD_RS02205, glmU, BAD_RS07875, rfbA, WP_011743191.1, glmS, BAD_RS05775, murI, BAD_RS00830, mraY, glmM, pgm, BAD_RS07905, BAD_RS07870, rfbB, BAD_RS00630, BAD_RS05765, BAD_RS04255, murA, BAD_RS05840, murD, murC, BAD_RS01580, BAD_RS04420, BAD_RS05860